One subsystem of Serinicoccus-marinus (paromita98/RECONSTRUCTION-OF-GENOME-SCALE-METABOLIC-MODEL), a genome-scale metabolic model of Serinicoccus marinus: 5 reactions and 2 genes.

reaction | equation | compartment | EC | gene rule | PMID
N6-(1,2-dicarboxyethyl)AMP AMP-lyase (fumarate-forming) | Adenylosuccinate <=> AMP + Fumarate | cytosol | 4.3.2.2 | - | -
1-(5'-Phosphoribosyl)-5-amino-4-(N-succinocarboxamide)-imidazole AMP-lyase | SAICAR <=> H+ + Fumarate + AICAR | cytosol | 4.3.2.2 | - | -
10-Formyltetrahydrofolate:5'-phosphoribosyl-5-amino-4-imidazolecarboxamide formyltransferase | 10-Formyltetrahydrofolate + AICAR <=> Tetrahydrofolate + FAICAR | cytosol | 2.1.2.3 | NZ_CP043808_1_2313339_2311921 | -
IMP 1,2-hydrolase (decyclizing) | H2O + IMP <=> FAICAR | cytosol | 3.5.4.10 | NZ_CP043808_1_2313339_2311921 | -
1-(5-Phosphoribosyl)-5-amino-4-carboxyimidazole:L-aspartate ligase (ADP-forming) | ATP + L-Aspartate + 5'-Phosphoribosyl-4-carboxy-5-aminoimidazole => Phosphate + H+ + ADP + SAICAR | cytosol | 6.3.2.6 | NZ_CP043808_1_348659_347727 | -

Subsystem: inosine-5'-phosphate biosynthesis II